One subsystem of Phenylobacterium-zucineum (paromita98/RECONSTRUCTION-OF-GENOME-SCALE-METABOLIC-MODEL), a genome-scale metabolic model of Phenylobacterium zucineum: 13 reactions and 3 genes.

1. S-adenosyl-L-methionine:3-hexaprenyl-4,5-dihydroxylate O-methyltransferase, EC 2.1.1.114
   S-Adenosyl-L-methionine + 3-Hexaprenyl-4,5-dihydroxybenzoate ⇌ H+ + S-Adenosyl-homocysteine + 3-Hexaprenyl-4-hydroxy-5-methoxybenzoate  (cytosol)
   Genes: NC_011144_1_929582_930325

2. S-adenosyl-L-methionine:2-nonaprenyl-3-methyl-5-hydroxy-6-methoxy-1,4-benzoquinone 3-O-methyltransferase, EC 2.1.1.64
   S-Adenosyl-L-methionine + 3-Demethylubiquinone-9 ⇌ S-Adenosyl-homocysteine + Ubiquinone-9  (cytosol)
   Genes: NC_011144_1_929576_930322

3. 5-demethylubiquinone-8 methyltransferase, EC 2.1.1.64
   S-Adenosyl-L-methionine + 2-Octaprenyl-3-methyl-5-hydroxy-6-methoxy-1,4-benzoquinol ⇌ H+ + S-Adenosyl-homocysteine + Ubiquinol-8  (cytosol)
   Genes: NC_011144_1_929576_930322

4. 3-demethylubiquinone-9 3-o-methyltransferase, EC 2.1.1.64
   S-Adenosyl-L-methionine + 2-Octaprenyl-3-methyl-5-hydroxy-6-methoxy-1,4-benzoquinone ⇌ H+ + S-Adenosyl-homocysteine + Ubiquinone-8  (cytosol)
   Genes: NC_011144_1_929576_930322

5. S-adenosyl-L-methionine:2-hexaprenyl-3-methyl-5-hydroxy-6-methoxy-1,4-benzoquinone 3-O-methyltransferase, EC 2.1.1.114
   S-Adenosyl-L-methionine + 2-Hexaprenyl-3-methyl-5-hydroxy-6-methoxy-1,4-benzoquinone ⇌ S-Adenosyl-homocysteine + Ubiquinone-6  (cytosol)
   Genes: NC_011144_1_929582_930325

6. S-adenosyl-L-methionine:3-Polyprenyl-4,5-dihydroxylate5-O-methyltransferase, EC 2.1.1.114
   S-Adenosyl-L-methionine + 3-Polyprenyl-4,5-dihydroxybenzoate ⇌ H+ + S-Adenosyl-homocysteine + 3-Polyprenyl-4-hydroxy-5-methoxybenzoate  (cytosol)
   Genes: NC_011144_1_929582_930325

7. R08781, EC 2.1.1.64
   S-Adenosyl-L-methionine + 2-Polyprenyl-3-methyl-5-hydroxy-6-methoxy-1,4-benzoquinone ⇌ H+ + S-Adenosyl-homocysteine + Q  (cytosol)
   Genes: NC_011144_1_929576_930322

8. rxn03391, EC 2.1.1.201
   S-Adenosyl-L-methionine + 2-Hexaprenyl-6-methoxy-1,4-benzoquinone → H+ + S-Adenosyl-homocysteine + 2-Hexaprenyl-3-methyl-6-methoxy-1,4-benzoquinone  (cytosol)
   Genes: NC_011144_1_3879274_3878531

9. rxn03397_c0, EC 2.1.1.201
   S-Adenosyl-L-methionine + 2-Octaprenyl-6-methoxy-1,4-benzoquinone → H+ + S-Adenosyl-homocysteine + 2-Octaprenyl-3-methyl-6-methoxy-1,4-benzoquinone  (cytosol)
   Genes: NC_011144_1_3879274_3878531

10. rxn03894, EC 2.5.1.39
   4-Hydroxybenzoate + all-trans-Hexaprenyl diphosphate → H+ + PPi + 3-Hexaprenyl-4-hydroxybenzoate  (cytosol)

11. solanesyl-diphosphate:4-hydroxybenzoate nonaprenyltransferase, EC 2.5.1.39
   4-Hydroxybenzoate + Solanesyl diphosphate → H+ + PPi + Nonaprenyl-4-hydroxybenzoate  (cytosol)

12. 2-Octaprenyl-6-methoxy-benzoquinol methylase, EC 2.1.1.201
   S-Adenosyl-L-methionine + 2-Octaprenyl-6-methoxy-1,4-benzoquinol → H+ + S-Adenosyl-homocysteine + 2-Octaprenyl3-methyl-6-methoxy- 1,4-benzoquinol  (cytosol)
   Genes: NC_011144_1_3879274_3878531

13. R08774, EC 2.1.1.201
   S-Adenosyl-L-methionine + 2-Polyprenyl-6-methoxy-1,4-benzoquinone → H+ + S-Adenosyl-homocysteine + 2-Polyprenyl-3-methyl-6-methoxy-1,4-benzoquinone  (cytosol)
   Genes: NC_011144_1_3879274_3878531

Subsystem: ubiquinol-9 biosynthesis (eukaryotic)